Pathway: Biosynthesis of various siderophores - Xanthomonas sp. CFBP 8443
KEGG pathway xaf00975
Organism: Xanthomonas sp. CFBP 8443 (Prokaryotes > Bacteria > other Gammaproteobacteria > Xanthomonas)
Derived from the reference map by orthology, which does not show that the pathway is active here.
Only part of this genome's gene assignments is listed here.
Class: Metabolism > Biosynthesis of other secondary metabolites

Reactions
* Links L-Aspartate 4-semialdehyde and L-2,4-Diaminobutanoate. L-Glutamate + L-Aspartate 4-semialdehyde <=> 2-Oxoglutarate + L-2,4-Diaminobutanoate (R06977, EC 2.6.1.76). Catalysed by diaminobutyrate-2-oxoglutarate transaminase: ectB (NUG20_11300).
